AGORA2 Gemella haemolysans ATCC 10379: Plant polysaccharide degradation
Organism: Gemella haemolysans ATCC 10379
3 reactions and 1 gene.
Reactions are grouped by the subsystem they have in other AGORA2 strains.

- Water + Raffinose => D-Fructose + Melibiose in the cytoplasm. raffinose hydrolyzing enzyme (EC 3.2.1.26), encoded by g.2189.peg.727.
- Water + Melibiose => D-Galactose + D-glucose in the cytoplasm. a-galactosidase (melibiose) (EC 3.2.1.22), no gene assigned.
- Water + Sucrose => D-Fructose + D-glucose in the cytoplasm. sucrose hydrolyzing enzyme (EC 3.2.1.26), no gene assigned.